fatty acid beta-oxidation (peroxisome, yeast) in an organism or community that the file does not name
Subsystem of filtered-Reactions.tbl (DriesClose/Validation-PaRMMoSaHN), a genome-scale metabolic model of an organism or community that the file does not name. It holds 24 reactions and 3 genes.

1. Succinyl-CoA:acetyl-CoA C-acyltransferase (rxn00598_c0), EC 2.3.1.9, 2.3.1.16
   CoA + 3-Oxoadipyl-CoA -> Acetyl-CoA + Succinyl-CoA  (cytosol)
   Genes: EGBHEG_13825 or EGBHEG_24725

2. acetyl-CoA:propanoyl-CoA 2-C-acetyltransferase (rxn00676_c0), EC 2.3.1.9, 2.3.1.16
   Acetyl-CoA + Propionyl-CoA <-> CoA + 2-Methylacetoacetyl-CoA  (cytosol)
   Genes: EGBHEG_13825 or EGBHEG_24725

3. butanoyl-CoA:acetyl-CoA C-butanoyltransferase (rxn00874_c0), EC 2.3.1.9, 2.3.1.16
   Acetyl-CoA + Butyryl-CoA <-> CoA + 3-Oxohexanoyl-CoA  (cytosol)
   Genes: EGBHEG_13825 or EGBHEG_24725

4. Octanoyl-CoA:acetyl-CoA C-acyltransferase (rxn02680_c0), EC 2.3.1.9, 2.3.1.16
   Acetyl-CoA + Octanoyl-CoA <-> CoA + 3-Oxodecanoyl-CoA  (cytosol)
   Genes: EGBHEG_13825 or EGBHEG_24725

5. myristoyl-CoA:acetylCoA C-myristoyltransferase (rxn02804_c0), EC 2.3.1.9, 2.3.1.16
   Acetyl-CoA + Myristoyl-CoA <-> CoA + 3-Oxopalmitoyl-CoA  (cytosol)
   Genes: EGBHEG_13825 or EGBHEG_24725

6. Decanoyl-CoA:acetyl-CoA C-acyltransferase (rxn03243_c0), EC 2.3.1.9, 2.3.1.16
   Acetyl-CoA + Decanoyl-CoA <-> CoA + 3-Oxododecanoyl-CoA  (cytosol)
   Genes: EGBHEG_13825 or EGBHEG_24725

7. Hexanoyl-CoA:acetyl-CoA C-acyltransferase (rxn03248_c0), EC 2.3.1.9, 2.3.1.16
   Acetyl-CoA + Hexanoyl-CoA <-> CoA + 3-Oxooctanoyl-CoA  (cytosol)
   Genes: EGBHEG_13825 or EGBHEG_24725

8. rxn03796 (rxn03796_c0), EC 2.3.1.9, 2.3.1.16
   CoA + Benzoyl acetyl-CoA <-> H+ + Acetyl-CoA + Benzoyl-CoA  (cytosol)
   Genes: EGBHEG_13825 or EGBHEG_24725

9. Acyl-CoA:acetyl-CoA C-acyltransferase (rxn05831_c0), EC 2.3.1.9, 2.3.1.16
   Acetyl-CoA + Acyl-CoA <-> CoA + 3-Oxoacyl-CoA  (cytosol)
   Genes: EGBHEG_13825 or EGBHEG_24725

10. Lauroyl-CoA:acetyl-CoA C-acyltransferase (rxn06510_c0), EC 2.3.1.9, 2.3.1.16
   Acetyl-CoA + Lauroyl-CoA <-> CoA + 3-Oxotetradecanoyl-CoA  (cytosol)
   Genes: EGBHEG_13825 or EGBHEG_24725

11. rxn07681 (rxn07681_c0), EC 2.3.1.9, 2.3.1.16
   Acetyl-CoA + OPC6-CoA <-> CoA + 3-Oxo-OPC8-CoA  (cytosol)
   Genes: EGBHEG_13825 or EGBHEG_24725

12. rxn07685 (rxn07685_c0), EC 2.3.1.9, 2.3.1.16
   Acetyl-CoA + OPC4-CoA <-> CoA + 3-Oxo-OPC6-CoA  (cytosol)
   Genes: EGBHEG_13825 or EGBHEG_24725

13. rxn07689 (rxn07689_c0), EC 2.3.1.9, 2.3.1.16
   Acetyl-CoA + (+)-7-Isojasmonic acid CoA <-> CoA + 3-Oxo-OPC4-CoA  (cytosol)
   Genes: EGBHEG_13825 or EGBHEG_24725

14. rxn07727 (rxn07727_c0), EC 2.3.1.9, 2.3.1.16
   Acetyl-CoA + (4Z,7Z,10Z,13Z,16Z,19Z)-Docosahexaenoyl-CoA <-> CoA + (6Z,9Z,12Z,15Z,18Z,21Z)-3-Oxotetracosahexa-6,9,12,15,18,21-enoyl-CoA  (cytosol)
   Genes: EGBHEG_13825 or EGBHEG_24725

15. rxn07743 (rxn07743_c0), EC 2.3.1.9, 2.3.1.16
   Acetyl-CoA + (4Z,7Z,10Z,13Z,16Z)-Docosapentaenoyl-CoA <-> CoA + (6Z,9Z,12Z,15Z,18Z)-3-Oxotetracosapenta-6,9,12,15,18-enoyl-CoA  (cytosol)
   Genes: EGBHEG_13825 or EGBHEG_24725

16. 7-methyl-3-oxo-6-octenoyl-CoA:acetyl-CoA C-acyltransferase (rxn07880_c0), EC 2.3.1.9, 2.3.1.16
   CoA + 7-Methyl-3-oxo-6-octenoyl-CoA <-> Acetyl-CoA + 5-Methylhex-4-enoyl-CoA  (cytosol)
   Genes: EGBHEG_13825 or EGBHEG_24725

17. 3-methylcrotonyl-CoA:acetyl-CoA C-acyltransferase (rxn07884_c0), EC 2.3.1.9, 2.3.1.16
   CoA + 5-Methyl-3-oxo-4-hexenoyl-CoA <-> H+ + Acetyl-CoA + Dimethylacryloyl-CoA  (cytosol)
   Genes: EGBHEG_13825 or EGBHEG_24725

18. acetyl-CoA C-acyltransferase, putative / 3-ketoacyl-CoA thiolase, putative (rxn03288_c0), EC 2.3.1.9, 2.3.1.16
   CoA + 3alpha,7alpha-Dihydroxy-5beta-24-oxocholestanoyl-CoA -> Propionyl-CoA + Chenodeoxyglycocholoyl-CoA  (cytosol)
   Genes: EGBHEG_13825 or EGBHEG_24725

19. 3-ketoacyl-CoA thiolase (rxn08767_c0), EC 2.3.1.9, 2.3.1.16
   CoA + 3-Oxostearoyl-CoA -> H+ + Acetyl-CoA + Palmitoyl-CoA  (cytosol)
   Genes: EGBHEG_13825 or EGBHEG_24725

20. acyl-CoA oxidase (hexadecanoyl-CoA), peroxisomal (rxn09476_c0), EC 1.3.3.6
   O2 + Palmitoyl-CoA -> H2O2 + (2E)-Hexadecenoyl-CoA  (cytosol)
   Genes: EGBHEG_25185

21. acyl-CoA oxidase (octadecanoyl-CoA), peroxisomal (rxn09475_c0), EC 1.3.3.6
   H+ + O2 + strcoa -> H2O2 + (2E)-Octadecenoyl-CoA  (cytosol)
   Genes: EGBHEG_25185

22. acyl-CoA oxidase (rxn09477_c0), EC 1.3.3.6
   O2 + Myristoyl-CoA -> H2O2 + (2E)-Tetradecenoyl-CoA  (cytosol)
   Genes: EGBHEG_25185

23. acyl-CoA oxidase (dodecanoyl-CoA), peroxisomal (rxn09478_c0), EC 1.3.3.6
   O2 + Lauroyl-CoA -> H2O2 + (2E)-Dodecenoyl-CoA  (cytosol)
   Genes: EGBHEG_25185

24. acyl-CoA oxidase (decanoyl-CoA), peroxisomal (rxn09479_c0), EC 1.3.3.6
   O2 + Decanoyl-CoA -> H2O2 + (2E)-Decenoyl-CoA  (cytosol)
   Genes: EGBHEG_25185